A KEGG organism pathway
Organism: Erythrobacter sp. SDW2 (Prokaryotes > Bacteria > Alphaproteobacteria > Erythrobacter)
Genes are placed on KEGG's reference pathway by orthology. The organism may not use every step.
Only part of this genome's gene assignments is listed here.

## Reactions
Succinate + Quinone => Fumarate + Hydroquinone. Quinone + Succinate <=> Hydroquinone + Fumarate (R02164, EC 1.3.5.1). Catalysed by succinate dehydrogenase flavoprotein subunit: sdhA (LY632_07665); succinate dehydrogenase iron-sulfur subunit: LY632_08000; succinate dehydrogenase cytochrome b subunit: sdhC (LY632_07655); succinate dehydrogenase membrane anchor subunit: sdhD (LY632_07660).
Ubiquinone + NADH + H+ => Ubiquinol + NAD+. Ubiquinone + NADH + H+ + 4 H+ <=> Ubiquinol + NAD+ + 4 H+ (R11945, EC 7.1.1.2). Catalysed by NADH-quinone oxidoreductase subunit A: LY632_08100; NADH-quinone oxidoreductase subunit E: nuoE (LY632_08130); NADH-quinone oxidoreductase subunit F: nuoF (LY632_08140); NADH-quinone oxidoreductase subunit G: nuoG (LY632_08150); NADH-quinone oxidoreductase subunit H: nuoH (LY632_08155); NADH-quinone oxidoreductase subunit I: nuoI (LY632_08170); NADH-quinone oxidoreductase subunit K: nuoK (LY632_08180); NADH-quinone oxidoreductase subunit L: nuoL (LY632_08185); NADH-quinone oxidoreductase subunit M: LY632_08190; NADH-quinone oxidoreductase subunit N: nuoN (LY632_08195).

## Other genes on the map
petA (LY632_03235): ubiquinol-cytochrome c reductase iron-sulfur subunit [K00411; EC 7.1.1.8]
cydB (LY632_05505): cytochrome bd ubiquinol oxidase subunit II [K00426; EC 7.1.1.7]
ppa (LY632_01410): inorganic pyrophosphatase [K01507; EC 3.6.1.1]
atpA (LY632_06015): F-type H+/Na+-transporting ATPase subunit alpha [K02111; EC 7.1.2.2, 7.2.2.1]
atpD (LY632_06005): F-type H+/Na+-transporting ATPase subunit beta [K02112; EC 7.1.2.2, 7.2.2.1]
LY632_06020: F0F1 ATP synthase subunit delta [K02113]
LY632_11455: cytochrome c oxidase assembly protein [K02258]
ctaD (LY632_11465): cytochrome c oxidase subunit I [K02274; EC 7.1.1.9]
coxB (LY632_11470): cytochrome c oxidase subunit II [K02275; EC 7.1.1.9]
ppk2 (LY632_03580): polyphosphate kinase [K22468; EC 2.7.4.34]

Name of this pathway: Oxidative phosphorylation - Erythrobacter sp. SDW2
KEGG pathway erys00190
Class: Metabolism > Energy metabolism

## Modules complete in this genome
NADH:quinone oxidoreductase, prokaryotes (M00144)
Succinate dehydrogenase, prokaryotes (M00149)
Cytochrome bc1 complex respiratory unit (M00151)
Cytochrome c oxidase, prokaryotes (M00155)
F-type ATPase, prokaryotes and chloroplasts (M00157)
